Synthesis and degradation of ketone bodies in Leptospira borgpetersenii serovar Hardjo-bovis (strain JB197)
Subsystem of Path2Models BMID000000140308, a genome-scale metabolic model of Leptospira borgpetersenii serovar Hardjo-bovis (strain JB197). It holds 1 reaction and 2 genes.
The model assigns no subsystems; reactions are grouped by the KEGG pathway of their KEGG reaction, so a group may be only a fragment of its pathway. Arrows are two-way because the pipeline did not curate directions.

1. Acetyl-CoA:acetyl-CoA C-acetyltransferase, EC 2.3.1.16, 2.3.1.9
   CoA + acetoacetyl-CoA(4-) <=> 2 acetyl-CoA(4-)  (intracellular)
   Genes: LBJ_2862 or LBJ_2901